SRR9205876.asm1 (Gibbons-Lab/2021_microbiome_course_data): Cofactor and Prosthetic Group Biosynthesis
Organism: an organism or community that the file does not name
91 reactions and 77 genes.
The model file names no subsystems; reactions are grouped by the subsystem or pathway that their identifiers have in BiGG, VMH, KEGG or MetaCyc, so a group may be only a fragment of its pathway.

- 4-amino-4-deoxychorismate => 4-Aminobenzoate + H+ + Pyruvate in the cytosol. 4-aminobenzoate synthase (EC 4.1.3.38), encoded by k141_34_152 or k141_53_282.
- 4-Aminobenzoate + 6-hydroxymethyl-dihydropterin pyrophosphate => Dihydropteroate + Diphosphate in the cytosol. Dihydropteroate synthase (EC 2.5.1.15), encoded by k141_40_204.
- ATP + Dihydropteroate + L-Glutamate => ADP + 7,8-Dihydrofolate + H+ + Phosphate in the cytosol. Dihydrofolate synthase (EC 6.3.2.12, 6.3.2.17), encoded by k141_47_47.
- 7,8-Dihydrofolate + H+ + NADPH <=> NADP+ + 5,6,7,8-Tetrahydrofolate in the cytosol. Dihydrofolate reductase (EC 1.5.1.3), encoded by k141_27_133 or k141_27_134 or k141_37_57 or k141_40_204.
- Glyceraldehyde 3-phosphate + H+ + Pyruvate => CO2 + 1-deoxy-D-xylulose 5-phosphate in the cytosol. 1-deoxy-D-xylulose 5-phosphate synthase (EC 2.2.1.7), encoded by k141_47_159.
- 1-deoxy-D-xylulose 5-phosphate + H+ + NADPH => 2-C-methyl-D-erythritol 4-phosphate + NADP+ in the cytosol. 1-deoxy-D-xylulose reductoisomerase (EC 1.1.1.267), encoded by k141_40_190.
- 2-C-methyl-D-erythritol 4-phosphate + CTP + H+ => 4-(cytidine 5'-diphospho)-2-C-methyl-D-erythritol + Diphosphate in the cytosol. 2-C-methyl-D-erythritol 4-phosphate cytidylyltransferase (EC 2.7.7.60), encoded by k141_23_101.
- 4-(cytidine 5'-diphospho)-2-C-methyl-D-erythritol + ATP => 2-phospho-4-(cytidine 5'-diphospho)-2-C-methyl-D-erythritol + ADP + H+ in the cytosol. 4-(cytidine 5'-diphospho)-2-C-methyl-D-erythritol kinase (EC 2.7.1.148), encoded by k141_23_118.
- 2-phospho-4-(cytidine 5'-diphospho)-2-C-methyl-D-erythritol => 2-C-methyl-D-erythritol 2,4-cyclodiphosphate + CMP in the cytosol. 2-C-methyl-D-erythritol 2,4-cyclodiphosphate synthase (EC 4.6.1.12), encoded by k141_53_233.
- 2-C-methyl-D-erythritol 2,4-cyclodiphosphate + NADH => 1-hydroxy-2-methyl-2-(E)-butenyl 4-diphosphate + H2O + NAD+ in the cytosol. 2C-methyl-D-erythritol 2,4 cyclodiphosphate dehydratase, encoded by k141_47_126.
- 1-hydroxy-2-methyl-2-(E)-butenyl 4-diphosphate + H+ + NADH => Dimethylallyl diphosphate + H2O + NAD+ in the cytosol. 1-hydroxy-2-methyl-2-(E)-butenyl 4-diphosphate reductase (dmpp) (EC 1.17.1.2), encoded by k141_47_345 or k141_47_42.
- Dimethylallyl diphosphate + Isopentenyl diphosphate => Geranyl diphosphate + Diphosphate in the cytosol. Dimethylallyltranstransferase (EC 2.5.1.1), encoded by k141_21_60 or k141_47_117.
- Geranyl diphosphate + Isopentenyl diphosphate => Farnesyl diphosphate + Diphosphate in the cytosol. Geranyltranstransferase (EC 2.5.1.10), encoded by k141_10_15 or k141_21_60 or k141_47_117.
- Farnesyl diphosphate + 5 Isopentenyl diphosphate => All-trans-Octaprenyl diphosphate + 5 Diphosphate in the cytosol. Octaprenyl pyrophosphate synthase (EC 2.5.1.90), encoded by k141_21_60.
- 1,4-Dihydroxy-2-naphthoate + H+ + All-trans-Octaprenyl diphosphate => 2-Demethylmenaquinol 8 + CO2 + Diphosphate in the cytosol. 1,4-dihydroxy-2-naphthoate octaprenyltransferase (EC 2.5.1.74), encoded by k141_21_70 and k141_53_71.
- 2-Demethylmenaquinol 8 + S-Adenosyl-L-methionine => S-Adenosyl-L-homocysteine + H+ + Menaquinol 8 in the cytosol. S-adenosylmethione:2-demthylmenaquinole methyltransferase (menaquinone 8) (EC 2.1.1.163), encoded by k141_14_81.
- 4-Hydroxybenzoate + All-trans-Octaprenyl diphosphate => 3-Octaprenyl-4-hydroxybenzoate + Diphosphate in the cytosol. Hydroxybenzoate octaprenyltransferase (EC 2.5.1.39), encoded by k141_53_71.
- 3-Octaprenyl-4-hydroxybenzoate + H+ => 2-Octaprenylphenol + CO2 in the cytosol. Octaprenyl-hydroxybenzoate decarboxylase (EC 4.1.1.98), encoded by k141_21_70 or k141_23_60.
- 2-Octaprenylphenol + 0.5 O2 => 2-Octaprenyl-6-hydroxyphenol in the cytosol. 2-Octaprenylphenol hydroxylase, no gene assigned.
- Farnesyl diphosphate + 8 Isopentenyl diphosphate + H+ => 8 Diphosphate + Undecaprenyl diphosphate in the cytosol. Undecaprenyl diphosphate synthase (EC 2.5.1.31), encoded by k141_10_15 or (k141_10_15 and k141_21_60).
- 1-hydroxy-2-methyl-2-(E)-butenyl 4-diphosphate + H+ + NADH => H2O + Isopentenyl diphosphate + NAD+ in the cytosol. 1-hydroxy-2-methyl-2-(E)-butenyl 4-diphosphate reductase (ipdp) (EC 1.17.1.2), encoded by k141_47_345 or k141_47_42.
- 1-deoxy-D-xylulose 5-phosphate + NAD+ + O-Phospho-4-hydroxy-L-threonine => CO2 + 2 H2O + H+ + NADH + Pyridoxine 5'-phosphate + Phosphate in the cytosol. Pyridoxine 5'-phosphate synthase, encoded by k141_10_17 or k141_47_332.
- NAD+ + Pyridoxine 5'-phosphate => H+ + NADH + Pyridoxal 5'-phosphate in the cytosol. Pyridoxine 5'-phosphate oxidase (anaerboic, no gene assigned.
- D-Alanine + Pyridoxal 5'-phosphate => Pyridoxamine 5'-phosphate + Pyruvate in the cytosol. D-alanine transaminase, encoded by k141_37_58.
- L-Alanine + Pyridoxal 5'-phosphate => Pyridoxamine 5'-phosphate + Pyruvate in the cytosol. Alanine transaminase, encoded by k141_37_58.
- ATP + L-Cysteine + 1-deoxy-D-xylulose 5-phosphate + L-Tyrosine => 4-Hydroxy-benzyl alcohol + 4-Methyl-5-(2-phosphoethyl)-thiazole + L-Alanine + AMP + CO2 + H2O + H+ + Diphosphate in the cytosol. Thiazole phosphate synthesis, no gene assigned.
- 2-Methyl-4-amino-5-hydroxymethylpyrimidine diphosphate + 4-Methyl-5-(2-phosphoethyl)-thiazole + H+ => Diphosphate + Thiamin monophosphate in the cytosol. Thiamine-phosphate diphosphorylase (EC 2.5.1.3), no gene assigned.
- ATP + Thiamin monophosphate => ADP + Thiamine diphosphate in the cytosol. Thiamine-phosphate kinase (EC 2.7.4.16), encoded by k141_18_55 or k141_33_41 or k141_47_352.
- H2O + Thiamine diphosphate => H+ + Phosphate + Thiamin monophosphate in the cytosol. Thiamin pyrophosphatase (EC 3.6.1.-, 3.6.1.15), encoded by k141_34_137.
- 2-Demethylmenaquinone 8 + S-Adenosyl-L-methionine => S-Adenosyl-L-homocysteine + H+ + Menaquinone 8 in the cytosol. S-adenosylmethione:2-demethylmenaquinone methyltransferase, encoded by k141_14_81.
- L-Aspartate + Menaquinone 8 => H+ + Iminoaspartate + Menaquinol 8 in the cytosol. L-aspartate oxidase, encoded by k141_47_375.
- Dihydroxyacetone phosphate + Iminoaspartate => 2 H2O + Phosphate + Quinolinate in the cytosol. Quinolinate synthase (EC 2.5.1.72), encoded by k141_34_149.
- 2 H+ + 5-Phospho-alpha-D-ribose 1-diphosphate + Quinolinate => CO2 + Nicotinate D-ribonucleotide + Diphosphate in the cytosol. Nicotinate-nucleotide diphosphorylase (carboxylating) (EC 2.4.2.19), encoded by k141_27_9.
- L-Aspartate + H+ => Beta-Alanine + CO2 in the cytosol. Aspartate 1-decarboxylase (EC 4.1.1.11, 4.1.1.15), encoded by k141_23_93 or k141_40_114.
- Beta-Alanine + ATP + (R)-Pantoate => AMP + H+ + (R)-Pantothenate + Diphosphate in the cytosol. Pantothenate synthase (EC 6.3.2.1), encoded by k141_23_94.
- ATP + (R)-Pantothenate => D-4'-Phosphopantothenate + ADP + H+ in the cytosol. Pantothenate kinase (EC 2.7.1.33), encoded by k141_23_47.
- D-4'-Phosphopantothenate + CTP + L-Cysteine => N-((R)-4-Phosphopantothenoyl)-L-cysteine + CMP + H+ + Diphosphate in the cytosol. Phosphopantothenate-cysteine ligase (EC 6.3.2.5), encoded by k141_47_393.
- N-((R)-4-Phosphopantothenoyl)-L-cysteine + H+ => CO2 + Pantetheine 4'-phosphate in the cytosol. Phosphopantothenoylcysteine decarboxylase (EC 4.1.1.36), encoded by k141_47_393.
- ATP + H+ + Pantetheine 4'-phosphate => Dephospho-CoA + Diphosphate in the cytosol. Pantetheine-phosphate adenylyltransferase (EC 2.7.7.3), encoded by k141_47_573.
- ATP + Dephospho-CoA => ADP + CoA + H+ in the cytosol. Dephospho-CoA kinase (EC 2.7.1.24), encoded by k141_40_205.
- L-Aspartate + Ubiquinone-8 => H+ + Iminoaspartate + Ubiquinol-8 in the cytosol. L-aspartate oxidase, encoded by k141_47_375.
- L-Aspartate + Fumarate => H+ + Iminoaspartate + Succinate in the cytosol. L-aspartate oxidase (EC 1.5.99), encoded by k141_47_375.
- L-Aspartate + O2 => Hydrogen peroxide + H+ + Iminoaspartate in the cytosol. L-aspartate oxidase (EC 1.4.3.16), encoded by k141_47_375.
- Chorismate => 4-Hydroxybenzoate + Pyruvate in the cytosol. Chorismate pyruvate lyase (EC 4.1.3.40), no gene assigned.
- D-Ribulose 5-phosphate => 3,4-dihydroxy-2-butanone 4-phosphate + Formate in the cytosol. 3,4-Dihydroxy-2-butanone-4-phosphate synthase (EC 4.1.99.12), encoded by k141_53_144.
- 4-(1-D-Ribitylamino)-5-aminouracil + 3,4-dihydroxy-2-butanone 4-phosphate => 6,7-Dimethyl-8-(1-D-ribityl)lumazine + 2 H2O + Phosphate in the cytosol. Riboflavin synthase (EC 2.5.1.78, 2.5.1.9), encoded by k141_23_133 or k141_47_307 or (k141_23_133 and k141_47_307).
- 2 6,7-Dimethyl-8-(1-D-ribityl)lumazine => 4-(1-D-Ribitylamino)-5-aminouracil + Riboflavin C17H20N4O6 in the cytosol. Riboflavin synthase (EC 2.5.1.9), encoded by k141_23_133 or k141_47_307 or (k141_23_133 and k141_47_307).
- ATP + Riboflavin C17H20N4O6 => ADP + FMN C17H19N4O9P + H+ in the cytosol. Riboflavin kinase (EC 2.7.1.26), encoded by k141_23_90 or k141_53_28.
- ATP + FMN C17H19N4O9P + H+ => FAD + Diphosphate in the cytosol. FMN adenylyltransferase (EC 2.7.7.2), encoded by k141_23_90 or k141_53_28.
- FMN C17H19N4O9P + H+ + NADH => Reduced FMN + NAD+ in the cytosol. FMN reductase (EC 1.5.1.-, 1.5.1.36, 1.5.1.39, 1.5.1.41, 1.5.1.42), encoded by k141_14_86.
- FMN C17H19N4O9P + H+ + NADPH => Reduced FMN + NADP+ in the cytosol. FMN reductase (EC 1.5.1.-, 1.5.1.38, 1.5.1.39), encoded by k141_14_86 or k141_53_111.
- D-Erythrose 4-phosphate + H2O + NAD+ <=> 4-Phospho-D-erythronate + 2 H+ + NADH in the cytosol. Erythrose 4-phosphate dehydrogenase (EC 1.2.1.72), encoded by k141_47_493.
- 4-Phospho-D-erythronate + NAD+ <=> H+ + NADH + 2-Oxo-3-hydroxy-4-phosphobutanoate in the cytosol. Erythronate 4-phosphate (4per) dehydrogenase (EC 1.1.1.290), encoded by k141_27_182 or k141_53_116.
- L-Glutamate + 2-Oxo-3-hydroxy-4-phosphobutanoate <=> 2-Oxoglutarate + O-Phospho-4-hydroxy-L-threonine in the cytosol. O-Phospho-4-hydroxy-L-threonine:2-oxoglutarate aminotransferase (EC 2.6.1.52), encoded by k141_53_159.
- 2-Oxoglutarate + H+ + Isochorismate => 2-succinyl-5-enolpyruvyl-6-hydroxy-3-cyclohexene-1-carboxylate + CO2 in the cytosol. 2-succinyl-5-enolpyruvyl-6-hydroxy-3-cyclohexene-1-carboxylate synthase (EC 2.2.1.9), no gene assigned.
- 2-succinyl-5-enolpyruvyl-6-hydroxy-3-cyclohexene-1-carboxylate => 2-Succinyl-6-hydroxy-2,4-cyclohexadiene-1-carboxylate + Pyruvate in the cytosol. 2-succinyl-6-hydroxy-2,4-cyclohexadiene 1-carboxylate synthase (EC 4.2.99.20), encoded by k141_10_6.
- 2-Succinyl-6-hydroxy-2,4-cyclohexadiene-1-carboxylate => H2O + O-Succinylbenzoate in the cytosol. O-succinylbenzoate-CoA synthase (EC 4.2.1.113), no gene assigned.
- ATP + CoA + O-Succinylbenzoate => AMP + Diphosphate + O-Succinylbenzoyl-CoA in the cytosol. O-succinylbenzoate-CoA ligase (EC 6.2.1.26), encoded by k141_53_73.
- O-Succinylbenzoyl-CoA => CoA + 1,4-Dihydroxy-2-naphthoate in the cytosol. Naphthoate synthase (EC 4.1.3.36), no gene assigned.
- H2O + O-Phospho-4-hydroxy-L-threonine => 4-Hydroxy-L-threonine + Phosphate in the cytosol. 4-Hydroxy-L-threonine synthase (EC 4.2.3.1), encoded by k141_58_33.
- ATP + GDP => AMP + H+ + Guanosine 3',5'-bis(diphosphate) in the cytosol. GDP diphosphokinase (EC 2.7.6.5), encoded by k141_14_28 or k141_53_195.
- H2O + Guanosine 3',5'-bis(diphosphate) => GDP + Diphosphate in the cytosol. Guanosine-3',5'-bis(diphosphate) 3'-diphosphatase (EC 3.1.7.2), encoded by k141_53_195 or k141_53_63.
- Oxidized glutathione + H+ + NADPH <=> 2 Reduced glutathione + NADP+ in the cytosol. Glutathione oxidoreductase (EC 1.8.1.7), encoded by k141_23_37.
- Reduced glutathione + H2O => Cys Gly + L-Glutamate in the periplasm. Glutathione hydralase (periplasmic) (EC 3.4.19.13), no gene assigned.
- GTP + H2O => 2-Amino-4-hydroxy-6-(erythro-1,2,3-trihydroxypropyl)dihydropteridine triphosphate + Formate + H+ in the cytosol. GTP cyclohydrolase I (EC 3.5.4.16), encoded by k141_34_138.
- 2-Amino-4-hydroxy-6-(erythro-1,2,3-trihydroxypropyl)dihydropteridine triphosphate + H2O => Dihydroneopterin monophosphate + H+ + Diphosphate in the cytosol. Dihydroneopterin triphosphate pyrophosphatase (EC 3.6.1.67), encoded by k141_18_20 or k141_27_214 or k141_47_93.
- Dihydroneopterin monophosphate + H2O => Dihydroneopterin + Phosphate in the cytosol. Dihydroneopterin monophosphate dephosphorylase (EC 3.6.1.-), encoded by k141_18_20 or k141_27_214 or k141_33_4 or k141_47_93.
- Dihydroneopterin <=> 6-hydroxymethyl dihydropterin + Glycolaldehyde in the cytosol. Dihydroneopterin aldolase reversible (EC 4.1.2.25), encoded by k141_26_1.
- 6-hydroxymethyl dihydropterin + ATP => 6-hydroxymethyl-dihydropterin pyrophosphate + AMP + H+ in the cytosol. 6-hydroxymethyl-dihydropterin pyrophosphokinase (EC 2.7.6.3), encoded by k141_34_210.
- GTP + 3 H2O => 2,5-Diamino-6-(ribosylamino)-4-(3H)-pyrimidinone 5'-phosphate + Formate + 2 H+ + Diphosphate in the cytosol. GTP cyclohydrolase II (25drapp) (EC 3.5.4.25), encoded by k141_53_144.
- 2,5-Diamino-6-(ribosylamino)-4-(3H)-pyrimidinone 5'-phosphate + H2O + H+ => 5-Amino-6-(5'-phosphoribosylamino)uracil + Ammonium in the cytosol. Diaminohydroxyphosphoribosylaminopryrimidine deaminase (25drapp) (EC 3.5.4.26), no gene assigned.
- 5-Amino-6-(5'-phosphoribosylamino)uracil + H+ + NADPH => 5-Amino-6-(5'-phosphoribitylamino)uracil + NADP+ in the cytosol. 5-amino-6-(5-phosphoribosylamino)uracil reductase (EC 1.1.1.193), encoded by k141_4_35.
- 5-Amino-6-(5'-phosphoribitylamino)uracil + H2O => 4-(1-D-Ribitylamino)-5-aminouracil + Phosphate in the cytosol. Pyrimidine phosphatase (EC 3.1.3.-, 3.1.3.104), encoded by k141_23_133 and k141_47_307.
- ATP + GTP => AMP + Guanosine 3'-diphosphate 5'-triphosphate + H+ in the cytosol. GTP diphosphokinase (EC 2.7.6.5), encoded by k141_14_28 or k141_53_195.
- Guanosine 3'-diphosphate 5'-triphosphate + H2O => GTP + Diphosphate in the cytosol. Guanosine 3'-diphosphate 5'-triphosphate 3'-diphosphatase (EC 3.1.7.2), encoded by k141_53_195 or k141_53_63.
- Chorismate <=> Isochorismate in the cytosol. Isochorismate synthase (EC 5.4.4.2), no gene assigned.
- ATP + L-Threonine => ADP + H+ + L-Threonine O-3-phosphate in the cytosol. L threonine kinase (EC 2.7.1.177), encoded by k141_53_217.
- 3-Methyl-2-oxobutanoate + H2O + 5,10-Methylenetetrahydrofolate => 2-Dehydropantoate + 5,6,7,8-Tetrahydrofolate in the cytosol. 3-methyl-2-oxobutanoate hydroxymethyltransferase (EC 2.1.2.11), encoded by k141_33_17.
- 2-Dehydropantoate + H+ + NADPH => NADP+ + (R)-Pantoate in the cytosol. 2-dehydropantoate 2-reductase (EC 1.1.1.169), encoded by k141_58_28.
- H2O + NAD+ => AMP + 2 H+ + NMN in the cytosol. NAD diphosphatase (EC 3.6.1.22, 3.6.1.9), encoded by k141_40_160 or k141_48_3.
- ATP + H+ + NMN => NAD+ + Diphosphate in the cytosol. Nicotinamide-nucleotide adenylyltransferase (EC 2.7.7.1, 2.7.7.18), encoded by k141_53_162.
- H2O + NMN => Ammonium + Nicotinate D-ribonucleotide in the cytosol. Nicotinamide-nucleotide amidase (EC 3.5.1.42), encoded by k141_27_184.
- ATP + NAD+ => ADP + H+ + NADP+ in the cytosol. NAD kinase (EC 2.7.1.23), encoded by k141_10_16.
- H2O + NAD+ => ADPribose + H+ + Nicotinamide in the cytosol. NAD nucleosidase (EC 3.2.2.5, 3.2.2.6, 3.5.1.-), no gene assigned.
- ATP + Deamino-NAD+ + Ammonium => AMP + H+ + NAD+ + Diphosphate in the cytosol. NAD synthase (nh3) (EC 6.3.1.5, 6.3.5.1), encoded by k141_18_44 or k141_23_3.
- ATP + N Ribosylnicotinamide => ADP + H+ + NMN in the cytosol. Ribosylnicotinamide kinase (EC 2.7.1.22), no gene assigned.
- 5-amino-1-(5-phospho-D-ribosyl)imidazole + H2O + NAD+ => 4-Amino-2-methyl-5-phosphomethylpyrimidine + 2 Formate + 3 H+ + NADH in the cytosol. 4-amino-2-methyl-5-phosphomethylpyrimidine synthetase, no gene assigned.
- 4-Amino-2-methyl-5-phosphomethylpyrimidine + ATP => 2-Methyl-4-amino-5-hydroxymethylpyrimidine diphosphate + ADP in the cytosol. Phosphomethylpyrimidine kinase (EC 2.7.4.7), no gene assigned.
- L-Glutamyl-tRNA(Glu) + H+ + NADPH => L-Glutamate 1-semialdehyde + NADP+ + TRNA (Glu) in the cytosol. Glutamyl-tRNA reductase (EC 1.2.1.70), no gene assigned.
- L-Glutamate 1-semialdehyde + H2O + NADP+ => L-Glutamate + 2 H+ + NADPH in the cytosol. GSEALD, no gene assigned.
- ATP + L-Glutamate + TRNA (Glu) => AMP + L-Glutamyl-tRNA(Glu) + Diphosphate in the cytosol. Glutamyl-tRNA synthetase (EC 6.1.1.17, 6.1.1.24), encoded by k141_23_221 or k141_33_14.